Pyruvate metabolism in Levilactobacillus brevis
Subsystem of Lactobacillus brevis strain DPC 6108 (Tjmoutinho/Lactobacillus), a genome-scale metabolic model of Levilactobacillus brevis. It holds 9 reactions and 11 genes.
The model file names no subsystems; reactions are grouped by the subsystem or pathway that their identifiers have in BiGG, VMH, KEGG or MetaCyc, so a group may be only a fragment of its pathway.

- 2 Cytochrome c3+ + D-Lactate <=> Pyruvate + 2 H+ + 2 Cytochrome c2+ in the cytosol. (R)-Lactate:ferricytochrome-c 2-oxidoreductase (EC 1.1.2.4), encoded by 1580__SBML_DOTWSBML_DOT__peg_._1203 or 1580__SBML_DOTWSBML_DOT__peg_._2621.
- O2 + Phosphate + Pyruvate + H+ => CO2 + H2O2 + Acetylphosphate in the cytosol. Pyruvate:oxygen 2-oxidoreductase (phosphorylating) (EC 1.2.3.3), encoded by 1580__SBML_DOTWSBML_DOT__peg_._1322.
- PPi + Acetate <=> Phosphate + Acetylphosphate in the cytosol. diphosphate:acetate phosphotransferase (EC 2.7.2.12), encoded by 1580__SBML_DOTWSBML_DOT__peg_._602 or 1580__SBML_DOTWSBML_DOT__peg_._839.
- NAD + D-Lactate <=> NADH + Pyruvate + H+ in the cytosol. (R)-Lactate:NAD+ oxidoreductase (EC 1.1.1.28), encoded by (1580__SBML_DOTWSBML_DOT__peg_._1203 or 1580__SBML_DOTWSBML_DOT__peg_._2621) or (1580__SBML_DOTWSBML_DOT__peg_._1203 or 1580__SBML_DOTWSBML_DOT__peg_._2621).
- 2 Cytochrome c3+ + L-Lactate <=> Pyruvate + 2 H+ + 2 Cytochrome c2+ in the cytosol. (S)-Lactate:ferricytochrome-c 2-oxidoreductase (EC 1.1.2.3), encoded by 1580__SBML_DOTWSBML_DOT__peg_._1546 or 1580__SBML_DOTWSBML_DOT__peg_._2566.
- Oxaloacetate + H+ => CO2 + Pyruvate in the cytosol. oxaloacetate carboxy-lyase (pyruvate-forming) (EC 1.1.1.38, 1.1.1.40, 4.1.1.112), encoded by 1580__SBML_DOTWSBML_DOT__peg_._2190.
- NAD + L-Malate => NADH + CO2 + Pyruvate in the cytosol. (S)-malate:NAD+ oxidoreductase (decarboxylating) (EC 1.1.1.38, 1.1.1.39), encoded by 1580__SBML_DOTWSBML_DOT__peg_._833.
- NADP + L-Malate => NADPH + CO2 + Pyruvate in the cytosol. (S)-Malate:NADP+ oxidoreductase(oxaloacetate-decarboxylating) (EC 1.1.1.40), encoded by 1580__SBML_DOTWSBML_DOT__peg_._1414.
- L-Lactate <=> Formate + Acetaldehyde in the cytosol. (S)-lactate acetaldehyde-lyase (formate-forming) (EC 4.1.2.36), encoded by 1580__SBML_DOTWSBML_DOT__peg_._156.

Genes: 1580__SBML_DOTWSBML_DOT__peg_._1322, 1580__SBML_DOTWSBML_DOT__peg_._1203, 1580__SBML_DOTWSBML_DOT__peg_._2621, 1580__SBML_DOTWSBML_DOT__peg_._2190, 1580__SBML_DOTWSBML_DOT__peg_._1546, 1580__SBML_DOTWSBML_DOT__peg_._2566, 1580__SBML_DOTWSBML_DOT__peg_._833, 1580__SBML_DOTWSBML_DOT__peg_._602, 1580__SBML_DOTWSBML_DOT__peg_._839, 1580__SBML_DOTWSBML_DOT__peg_._1414, 1580__SBML_DOTWSBML_DOT__peg_._156